One subsystem of AGORA2 Helicobacter pylori Hp P 25c, a genome-scale metabolic model of Helicobacter pylori Hp P 25c, version 2.01: 11 reactions and 10 genes.
Reactions are grouped by the subsystem they have in other AGORA2 strains.

reaction | equation | compartment | EC | gene rule | PMID
acyl-carrier protein synthase | apoprotein + CoA => acyl carrier protein + H+ + adenosine 3,5-bismonophosphate(4-) | cytoplasm | 2.7.8.7 | AYS75_RS04875 | -
3-methyl-2-oxobutanoate hydroxymethyltransferase | 3-methyl-2-oxobutanoate + H2O + 5,10-Methylenetetrahydrofolate => 2-Dehydropantoate + 5,6,7,8-Tetrahydrofolate | cytoplasm | 2.1.2.11 | 992111.3.518.peg | -
2 dehydropantoate 2 reductase | 2-Dehydropantoate + H+ + NADPH <=> NADP+ + (R)-Pantoate | cytoplasm | 1.1.1.169 | WP_001207559.1 or AYS75_RS02190 | -
pantothenate synthase | beta-alanine + ATP + (R)-Pantoate => AMP + H+ + (R)-Pantothenate + Diphosphate | cytoplasm | 6.3.2.1 | 992111.3.90.peg | -
Pantothenate Kinase | ATP + (R)-Pantothenate => D-4-Phosphopantothenate + ADP + H+ | cytoplasm | 2.7.1.33 | 992111.3.1078_9.peg | -
Phosphopantothenate-Cysteine Ligase | D-4-Phosphopantothenate + ATP + L-cysteine => N-((R)-4-Phosphopantothenoyl)-L-cysteine + AMP + H+ + Diphosphate | cytoplasm | 6.3.2.-, 6.3.2.5 | AYS75_RS05045 | -
Phosphopantothenoylcysteine Decarboxylase | N-((R)-4-Phosphopantothenoyl)-L-cysteine + H+ => CO2 + Pantetheine 4-phosphate | cytoplasm | 4.1.1.36 | 992111.3.1059.peg | -
Phosphopantetheine Adenylyltransferase (Ec 2.7.7.3) | ATP + H+ + Pantetheine 4-phosphate => Dephospho-CoA + Diphosphate | cytoplasm | - | 992111.3.1590_15.peg | -
Dephospho Coenzyme A Kinase | ATP + Dephospho-CoA => ADP + CoA + H+ | cytoplasm | 2.7.1.24 | 992111.3.1050_12.peg | -
ATP:Pantothenate 4-Phosphotransferase | ATP + pantetheine <=> ADP + H+ + Pantetheine 4-phosphate | cytoplasm | 2.7.1.33 | 992111.3.1078_9.peg | -
(R)-4-Phosphopantothenate:L-Cysteine Ligase Ec:6.3.2.5 | D-4-Phosphopantothenate + CTP + L-cysteine => N-((R)-4-Phosphopantothenoyl)-L-cysteine + CMP + H+ + Diphosphate | cytoplasm | 6.3.2.5 | 992111.3.1059.peg | -

Subsystem: CoA synthesis